One subsystem of The Consensus Genome-Scale Metabolic Model of Yeast (hongzhonglu/digital_cell_course), a genome-scale metabolic model of Saccharomyces cerevisiae S288C: 13 reactions and 2 genes.

reaction | equation | compartment | EC | gene rule | PMID
UDPgalactose transport | UDP-D-galactose [cytoplasm] -> UDP-D-galactose [Golgi] | several | - | HUT1 [YPL244C] | 11284009
GDP transport | GDP [Golgi] <-> GDP [cytoplasm] | several | - | - | -
H+ diffusion | H+ [cytoplasm] <-> H+ [Golgi] | several | - | - | -
water diffusion | H2O [cytoplasm] <-> H2O [Golgi] | several | - | - | -
ceramide transport | ceramide backbone [Golgi] -> ceramide backbone [cytoplasm] | several | - | - | -
inositol phosphomannosylinositol phosphoceramide transport | inositol phosphomannosylinositol phosphoceramide backbone [Golgi] -> inositol phosphomannosylinositol phosphoceramide backbone [cytoplasm] | several | - | - | -
inositol-P-ceramide transport | inositol-P-ceramide backbone [Golgi] -> inositol-P-ceramide backbone [cytoplasm] | several | - | - | -
mannosylinositol phosphorylceramide transport | mannosylinositol phosphorylceramide backbone [Golgi] -> mannosylinositol phosphorylceramide backbone [cytoplasm] | several | - | - | -
Calcium-transporting ATPase 2 (EC 3.6.3.8) (Golgi Ca(2+)-ATPase) | H2O [Golgi] + Ca(2+) [cytoplasm] + ATP [Golgi] -> H+ [Golgi] + phosphate [Golgi] + Ca(2+) [Golgi] + ADP [Golgi] | several | 3.6.3.8 | PMR1 [YGL167C] | -
phosphate transport | phosphate [cytoplasm] <-> phosphate [Golgi] | several | - | - | -
UDP transport | UDP [cytoplasm] <-> UDP [Golgi] | several | - | - | -
UMP transport | UMP [cytoplasm] <-> UMP [Golgi] | several | - | - | -
UDP-N-acetyl-alpha-D-glucosamine transport | UDP-N-acetyl-alpha-D-glucosamine [cytoplasm] <-> UDP-N-acetyl-alpha-D-glucosamine [Golgi] | several | - | - | -

Subsystem: Transport [c, g]